A KEGG organism pathway
Organism: Wenzhouxiangella sp. AB-CW3 (Prokaryotes > Bacteria > other Gammaproteobacteria > Wenzhouxiangella)
Projected from a reference pathway through KEGG orthologs, so not all of it need apply to this organism.

[Reaction sequence 1]
(1) D-Fructose 6-phosphate => D-Glucosamine 6-phosphate. L-Glutamine + D-Fructose 6-phosphate <=> L-Glutamate + D-Glucosamine 6-phosphate (R00768, EC 2.6.1.16). Catalysed by glutamine---fructose-6-phosphate transaminase (isomerizing): glmS (IC757_04600).
(2) D-Glucosamine 6-phosphate => alpha-D-Glucosamine 1-phosphate. alpha-D-Glucosamine 1-phosphate <=> D-Glucosamine 6-phosphate (R02060, EC 5.4.2.10). Catalysed by phosphoglucosamine mutase: glmM (IC757_05970).
(3) alpha-D-Glucosamine 1-phosphate => N-Acetyl-alpha-D-glucosamine 1-phosphate. Acetyl-CoA + alpha-D-Glucosamine 1-phosphate <=> CoA + N-Acetyl-alpha-D-glucosamine 1-phosphate (R05332, EC 2.3.1.157). Catalysed by bifunctional UDP-N-acetylglucosamine pyrophosphorylase / glucosamine-1-phosphate N-acetyltransferase: glmU (IC757_01890).
(4) N-Acetyl-alpha-D-glucosamine 1-phosphate => UDP-N-acetyl-alpha-D-glucosamine. UTP + N-Acetyl-alpha-D-glucosamine 1-phosphate <=> Diphosphate + UDP-N-acetyl-alpha-D-glucosamine (R00416, EC 2.7.7.23). Catalysed by bifunctional UDP-N-acetylglucosamine pyrophosphorylase / glucosamine-1-phosphate N-acetyltransferase: glmU.
(5) UDP-N-acetyl-alpha-D-glucosamine => UDP-N-acetyl-3-(1-carboxyvinyl)-D-glucosamine. Phosphoenolpyruvate + UDP-N-acetyl-alpha-D-glucosamine <=> UDP-N-acetyl-3-(1-carboxyvinyl)-D-glucosamine + Orthophosphate (R00660, EC 2.5.1.7). Catalysed by UDP-N-acetylglucosamine 1-carboxyvinyltransferase: murA (IC757_12670).
(6) UDP-N-acetyl-3-(1-carboxyvinyl)-D-glucosamine => UDP-N-acetylmuramate. UDP-N-acetylmuramate + NAD+ <=> UDP-N-acetyl-3-(1-carboxyvinyl)-D-glucosamine + NADH + H+ (R03191, EC 1.3.1.98). Catalysed by UDP-N-acetylmuramate dehydrogenase: murB (IC757_04825). Alternatively: UDP-N-acetylmuramate + NADP+ <=> UDP-N-acetyl-3-(1-carboxyvinyl)-D-glucosamine + NADPH + H+ (R03192, EC 1.3.1.98). Catalysed by UDP-N-acetylmuramate dehydrogenase: murB.

[Reaction sequence 2]
(1) D-Ribulose 5-phosphate => D-Arabinose 5-phosphate. D-Arabinose 5-phosphate <=> D-Ribulose 5-phosphate (R01530, EC 5.3.1.13). Catalysed by arabinose-5-phosphate isomerase: IC757_12685.
(2) D-Arabinose 5-phosphate => 3-Deoxy-D-manno-octulosonate 8-phosphate. 3-Deoxy-D-manno-octulosonate 8-phosphate + Orthophosphate <=> Phosphoenolpyruvate + D-Arabinose 5-phosphate + H2O (R03254, EC 2.5.1.55). Catalysed by 2-dehydro-3-deoxyphosphooctonate aldolase (KDO 8-P synthase): kdsA (IC757_02105).
(3) 3-Deoxy-D-manno-octulosonate 8-phosphate => 3-Deoxy-D-manno-octulosonate. 3-Deoxy-D-manno-octulosonate 8-phosphate + H2O <=> 3-Deoxy-D-manno-octulosonate + Orthophosphate (R03350, EC 3.1.3.45). Catalysed by 3-deoxy-D-manno-octulosonate 8-phosphate phosphatase (KDO 8-P phosphatase): IC757_12690.
(4) 3-Deoxy-D-manno-octulosonate => CMP-3-deoxy-D-manno-octulosonate. CTP + 3-Deoxy-D-manno-octulosonate <=> Diphosphate + CMP-3-deoxy-D-manno-octulosonate (R03351, EC 2.7.7.38). Catalysed by 3-deoxy-manno-octulosonate cytidylyltransferase (CMP-KDO synthetase): kdsB (IC757_08525).

[Reaction sequence 3]
(1) D-Glucose 1-phosphate => dTDP-glucose. dTTP + D-Glucose 1-phosphate <=> Diphosphate + dTDP-glucose (R02328, EC 2.7.7.24). Catalysed by glucose-1-phosphate thymidylyltransferase: rfbA (IC757_05520).
(2) dTDP-glucose => dTDP-4-oxo-6-deoxy-D-glucose. dTDP-glucose <=> dTDP-4-oxo-6-deoxy-D-glucose + H2O (R06513, EC 4.2.1.46). Catalysed by dTDP-glucose 4,6-dehydratase: rfbB (IC757_05515).
(3) dTDP-4-oxo-6-deoxy-D-glucose <=> dTDP-4-dehydro-beta-L-rhamnose (R06514, EC 5.1.3.13). Catalysed by dTDP-4-dehydrorhamnose 3,5-epimerase: rfbC (IC757_05525).
(4) dTDP-4-dehydro-beta-L-rhamnose => dTDP-L-rhamnose. dTDP-L-rhamnose + NADP+ <=> dTDP-4-dehydro-beta-L-rhamnose + NADPH + H+ (R02777, EC 1.1.1.133). Catalysed by dTDP-4-dehydrorhamnose reductase: rfbD (IC757_05530).

[Reaction sequence 4]
(1) 1,6-Anhydro-N-acetyl-beta-muramate => N-Acetylmuramic acid 6-phosphate. ATP + 1,6-Anhydro-N-acetyl-beta-muramate + H2O <=> ADP + N-Acetylmuramic acid 6-phosphate (R12755, EC 2.7.1.170). Catalysed by anhydro-N-acetylmuramic acid kinase: IC757_00570.
(2) N-Acetylmuramic acid 6-phosphate => N-Acetylmuramate. N-Acetylmuramic acid 6-phosphate + H2O <=> N-Acetylmuramate + Orthophosphate (R11785, EC 3.1.3.105). Catalysed by N-acetyl-D-muramate 6-phosphate phosphatase: IC757_08650.
(3) N-Acetylmuramate => N-Acetylmuramic acid alpha-1-phosphate. N-Acetylmuramate + ATP <=> N-Acetylmuramic acid alpha-1-phosphate + ADP (R11024, EC 2.7.1.221). Catalysed by N-acetylmuramate 1-kinase: IC757_11745.
(4) N-Acetylmuramic acid alpha-1-phosphate => UDP-N-acetylmuramate. N-Acetylmuramic acid alpha-1-phosphate + UTP <=> UDP-N-acetylmuramate + Diphosphate (R11025, EC 2.7.7.99). Catalysed by N-acetyl-alpha-D-muramate 1-phosphate uridylyltransferase: IC757_11750.

[Reaction sequence 5]
(1) D-Fructose 6-phosphate <=> D-Mannose 6-phosphate. D-Mannose 6-phosphate <=> D-Fructose 6-phosphate (R00772, EC 5.3.1.8). Catalysed by mannose-1-phosphate guanylyltransferase / mannose-6-phosphate isomerase: IC757_05535.
(2) D-Mannose 6-phosphate <=> D-Mannose 1-phosphate (R01818, EC 5.4.2.8). Catalysed by phosphomannomutase / phosphoglucomutase: IC757_04480.
(3) D-Mannose 1-phosphate => GDP-mannose. GTP + D-Mannose 1-phosphate <=> Diphosphate + GDP-mannose (R00885, EC 2.7.7.13). Catalysed by mannose-1-phosphate guanylyltransferase / mannose-6-phosphate isomerase: IC757_05535.

[Reaction sequence 6]
(1) GDP-mannose => GDP-4-dehydro-6-deoxy-D-mannose. GDP-mannose <=> GDP-4-dehydro-6-deoxy-D-mannose + H2O (R00888, EC 4.2.1.47). Catalysed by GDPmannose 4,6-dehydratase: gmd (IC757_06575).
(2) GDP-4-dehydro-6-deoxy-D-mannose => GDP-L-fucose. GDP-L-fucose + NADP+ <=> GDP-4-dehydro-6-deoxy-D-mannose + NADPH + H+ (R05692, EC 1.1.1.271). Catalysed by GDP-L-fucose synthase: IC757_06580.

[Reaction sequence 7]
(1) UDP-glucose => UDP-glucuronate. UDP-glucose + H2O + 2 NAD+ <=> UDP-glucuronate + 2 NADH + 2 H+ (R00286, EC 1.1.1.22). Catalysed by UDPglucose 6-dehydrogenase: IC757_06430.
(2) UDP-glucuronate <=> UDP-D-galacturonate (R01385, EC 5.1.3.6). Catalysed by UDP-glucuronate 4-epimerase: IC757_06450, IC757_13565.

[Reaction sequence 8 (genes listed for only part of it)]
(1) alpha-D-Glucose => alpha-D-Glucose 6-phosphate. Reaction R01786 or R02189. No gene is listed for this step.
(2) alpha-D-Glucose 6-phosphate => D-Glucose 1-phosphate. D-Glucose 1-phosphate <=> alpha-D-Glucose 6-phosphate (R00959, EC 5.4.2.2). Catalysed by phosphomannomutase / phosphoglucomutase: IC757_04480.
(3) D-Glucose 1-phosphate => UDP-glucose. UTP + D-Glucose 1-phosphate <=> Diphosphate + UDP-glucose (R00289, EC 2.7.7.9). Catalysed by UTP--glucose-1-phosphate uridylyltransferase: galU (IC757_02670).

[Reaction sequence 9 (genes listed for only part of it)]
(1) UDP-N-acetyl-alpha-D-glucosamine => UDP-N-acetyl-2-amino-2-deoxy-D-glucuronate. UDP-N-acetyl-alpha-D-glucosamine + 2 NAD+ + H2O <=> UDP-N-acetyl-2-amino-2-deoxy-D-glucuronate + 2 NADH + 2 H+ (R00421, EC 1.1.1.136). Catalysed by UDP-N-acetyl-D-glucosamine/UDP-N-acetyl-D-galactosamine dehydrogenase: IC757_13460; UDP-N-acetyl-D-glucosamine dehydrogenase: IC757_06435.
(2) UDP-N-acetyl-2-amino-2-deoxy-D-glucuronate <=> UDP-N-acetyl-D-galactosaminuronic acid. Reaction R08706. No gene is listed for this step.
(3) From the substrate of step 1: UDP-N-acetyl-alpha-D-glucosamine <=> UDP-N-acetyl-D-galactosamine. Reaction R00418. No gene is listed for this step.
(4) UDP-N-acetyl-D-galactosamine => UDP-N-acetyl-D-galactosaminuronic acid. UDP-N-acetyl-D-galactosamine + 2 NAD+ + H2O <=> UDP-N-acetyl-D-galactosaminuronic acid + 2 NADH + 2 H+ (R06894, EC 1.1.1.-). Catalysed by UDP-N-acetyl-D-glucosamine/UDP-N-acetyl-D-galactosamine dehydrogenase: IC757_13460.

[Further reactions]
* CDP-4-dehydro-6-deoxy-D-glucose => CDP-4-dehydro-3,6-dideoxy-D-glucose. CDP-4-dehydro-3,6-dideoxy-D-glucose + NAD+ + H2O <=> CDP-4-dehydro-6-deoxy-D-glucose + NADH + H+ (R03391, EC 1.17.1.1). Catalysed by CDP-4-dehydro-6-deoxyglucose reductase, E3: IC757_12165.
* CDP-4-dehydro-6-deoxy-D-glucose => CDP-4-dehydro-3,6-dideoxy-D-glucose. CDP-4-dehydro-3,6-dideoxy-D-glucose + NADP+ + H2O <=> CDP-4-dehydro-6-deoxy-D-glucose + NADPH + H+ (R03392, EC 1.17.1.1). Catalysed by CDP-4-dehydro-6-deoxyglucose reductase, E3: IC757_12165.
* UDP-N-acetyl-alpha-D-glucosamine <=> UDP-N-acetyl-D-mannosamine (R00420, EC 5.1.3.14). Catalysed by UDP-N-acetylglucosamine 2-epimerase (non-hydrolysing): wecB (IC757_06415).
* UDP-glucose <=> UDP-alpha-D-galactose (R00291, EC 5.1.3.2). Catalysed by UDP-glucose 4-epimerase: galE (IC757_13375).
* alpha-D-Glucose 6-phosphate <=> D-Fructose 6-phosphate (R13199, EC 5.3.1.9). Catalysed by glucose-6-phosphate isomerase: IC757_03050.
* N-Acetyl-D-glucosamine => N-Acetyl-alpha-D-glucosamine 1-phosphate. N-Acetyl-D-glucosamine + ATP <=> N-Acetyl-alpha-D-glucosamine 1-phosphate + ADP (R08968, EC 2.7.1.162, 2.7.1.-). Catalysed by N-acetylmuramate 1-kinase: IC757_11745.

The pathway described above: Biosynthesis of nucleotide sugars - Wenzhouxiangella sp. AB-CW3
KEGG pathway wez01250
Class: Pathway map

[Modules complete in this genome]
* CMP-KDO biosynthesis, ribulose-5P => CMP-KDO (M00063)
* dTDP-L-Rha biosynthesis, Glc-1P => dTDP-L-Rha (M00793)
* UDP-GlcNAc biosynthesis, prokaryotes, Fru-6P => UDP-GlcNAc (M00909)
* UDP-MurNAc biosynthesis, Fru-6P => UDP-MurNAc (M00995)
* GDP-L-Fuc biosynthesis, GDP-Man => GDP-L-Fuc (M01016)
* UDP-GlcA/GalA biosynthesis, UDP-Glc => UDP-GlcA => UDP-GalA (M00999)
* UDP-MurNAc biosynthesis, anhMurNAc => UDP-MurNAc (M00996)
* GDP-Man biosynthesis, Fru-6P => GDP-Man (M01000)
